EMBL GEMs Cutibacterium granulosum DSM 20700: Fatty Acid Metabolism
Organism: Cutibacterium granulosum DSM 20700
3 reactions and 1 gene.
The model file names no subsystems; reactions are grouped by the subsystem or pathway that their identifiers have in BiGG, VMH, KEGG or MetaCyc, so a group may be only a fragment of its pathway.

1. FAO10
   ATP + 9 Coenzyme A + 7 Flavin adenine dinucleotide oxidized + 8 H2O + 8 Nicotinamide adenine dinucleotide + Octadecenoate (n-C18:1) → 9 Acetyl-CoA + AMP + 7 Flavin adenine dinucleotide reduced + 8 H+ + 8 Nicotinamide adenine dinucleotide - reduced + Diphosphate  (cytosol)

2. Fatty acid synthase  n C140 (FAS140), EC 2.3.1.85
   Dodecanoate (n-C12:0) + 3 H+ + Malonyl-CoA + 2 Nicotinamide adenine dinucleotide phosphate - reduced → CO2 + Coenzyme A + H2O + 2 Nicotinamide adenine dinucleotide phosphate + Tetradecanoate (n-C14:0)  (cytosol)
   Genes: TPCG7_RS03535

3. FAS200
   3 H+ + Malonyl-CoA + 2 Nicotinamide adenine dinucleotide phosphate - reduced + Octadecanoate (n-C18:0) → CO2 + Coenzyme A + H2O + 2 Nicotinamide adenine dinucleotide phosphate + Arachidic acid  (cytosol)